Pathway: Purine metabolism - Buchnera aphidicola JF99 (Acyrthosiphon pisum)
KEGG pathway bajc00230
Organism: Buchnera aphidicola JF99 (Acyrthosiphon pisum) (Prokaryotes > Bacteria > Enterobacteria > Buchnera)
The steps and any description are KEGG's general ones. This genome's genes are matched to them by orthology.
Class: Metabolism > Nucleotide metabolism

## Adenine ribonucleotide biosynthesis, IMP => ADP,ATP (module M00049, partly present)
Step 1: IMP => N6-(1,2-Dicarboxyethyl)-AMP. GTP + IMP + L-Aspartate <=> GDP + Orthophosphate + N6-(1,2-Dicarboxyethyl)-AMP (R01135, EC 6.3.4.4). Catalysed by adenylosuccinate synthase: CWS_02910.
Step 2: N6-(1,2-Dicarboxyethyl)-AMP => AMP. N6-(1,2-Dicarboxyethyl)-AMP <=> Fumarate + AMP (R01083, EC 4.3.2.2). Catalysed by adenylosuccinate lyase: CWS_01370.
Step 3: AMP <=> ADP. ATP + AMP <=> 2 ADP (R00127, EC 2.7.4.3). Catalysed by adenylate kinase: adk (CWS_02520).
Step 4: ADP <=> ATP. Reaction R00331. No gene is listed for this step.

## Further reactions
* 1-(5'-Phosphoribosyl)-5-amino-4-(N-succinocarboxamide)-imidazole <=> 1-(5'-Phosphoribosyl)-5-amino-4-imidazolecarboxamide. 1-(5'-Phosphoribosyl)-5-amino-4-(N-succinocarboxamide)-imidazole <=> Fumarate + 1-(5'-Phosphoribosyl)-5-amino-4-imidazolecarboxamide (R04559, EC 4.3.2.2). Catalysed by adenylosuccinate lyase: CWS_01370.
* 1-(5'-Phosphoribosyl)-5-amino-4-imidazolecarboxamide => 1-(5'-Phosphoribosyl)-5-formamido-4-imidazolecarboxamide. 10-Formyltetrahydrofolate + 1-(5'-Phosphoribosyl)-5-amino-4-imidazolecarboxamide <=> Tetrahydrofolate + 1-(5'-Phosphoribosyl)-5-formamido-4-imidazolecarboxamide (R04560, EC 2.1.2.3). Catalysed by phosphoribosylaminoimidazolecarboxamide formyltransferase / IMP cyclohydrolase: purH (CWS_00155).
* 1-(5'-Phosphoribosyl)-5-formamido-4-imidazolecarboxamide <=> IMP. IMP + H2O <=> 1-(5'-Phosphoribosyl)-5-formamido-4-imidazolecarboxamide (R01127, EC 3.5.4.10). Catalysed by phosphoribosylaminoimidazolecarboxamide formyltransferase / IMP cyclohydrolase: purH.
* Inosine <=> Hypoxanthine. Inosine + Orthophosphate <=> Hypoxanthine + alpha-D-Ribose 1-phosphate (R01863, EC 2.4.2.1). Catalysed by purine-nucleoside phosphorylase: deoD (CWS_02790).
* GMP <=> GDP. ATP + GMP <=> ADP + GDP (R00332, EC 2.7.4.8). Catalysed by guanylate kinase: gmk (CWS_02265).
* Guanosine <=> Guanine. Guanosine + Orthophosphate <=> Guanine + alpha-D-Ribose 1-phosphate (R02147, EC 2.4.2.1). Catalysed by purine-nucleoside phosphorylase: deoD.
* D-Ribose 5-phosphate => 5-Phospho-alpha-D-ribose 1-diphosphate. ATP + D-Ribose 5-phosphate <=> AMP + 5-Phospho-alpha-D-ribose 1-diphosphate (R01049, EC 2.7.6.1). Catalysed by ribose-phosphate pyrophosphokinase: CWS_00885.
* Hypoxanthine => IMP. IMP + Diphosphate <=> Hypoxanthine + 5-Phospho-alpha-D-ribose 1-diphosphate (R01132, EC 2.4.2.8). Catalysed by hypoxanthine phosphoribosyltransferase: CWS_01025.
* Adenine <=> Deoxyadenosine. Deoxyadenosine + Orthophosphate <=> Adenine + 2-Deoxy-D-ribose 1-phosphate (R02557, EC 2.4.2.1). Catalysed by purine-nucleoside phosphorylase: deoD.
* dAMP <=> dADP. ATP + dAMP <=> ADP + dADP (R01547, EC 2.7.4.3). Catalysed by adenylate kinase: adk.
* Deoxyinosine <=> Hypoxanthine. Deoxyinosine + Orthophosphate <=> Hypoxanthine + 2-Deoxy-D-ribose 1-phosphate (R02748, EC 2.4.2.1). Catalysed by purine-nucleoside phosphorylase: deoD.
* Adenosine <=> Adenine. Adenosine + Orthophosphate <=> Adenine + alpha-D-Ribose 1-phosphate (R01561, EC 2.4.2.1). Catalysed by purine-nucleoside phosphorylase: deoD.
* Xanthine => Xanthosine 5'-phosphate. Xanthosine 5'-phosphate + Diphosphate <=> Xanthine + 5-Phospho-alpha-D-ribose 1-diphosphate (R02142, EC 2.4.2.22, 2.4.2.8). Catalysed by hypoxanthine phosphoribosyltransferase: CWS_01025; xanthine phosphoribosyltransferase: CWS_01310.
* Xanthosine <=> Xanthine. Xanthosine + Orthophosphate <=> Xanthine + alpha-D-Ribose 1-phosphate (R02297, EC 2.4.2.1). Catalysed by purine-nucleoside phosphorylase: deoD.
* P1,P4-Bis(5'-adenosyl)tetraphosphate => ADP. P1,P4-Bis(5'-adenosyl)tetraphosphate + H2O <=> 2 ADP (R00125, EC 3.6.1.41). Catalysed by bis(5'-nucleosyl)-tetraphosphatase (symmetrical): apaH (CWS_00745).
* ADP => dADP. dADP + Thioredoxin disulfide + H2O <=> Thioredoxin + ADP (R02017, EC 1.17.4.1). Catalysed by ribonucleoside-diphosphate reductase alpha chain: CWS_00940; ribonucleoside-diphosphate reductase beta chain: nrdB (CWS_00935).
* GMP => IMP. IMP + Ammonia + NADP+ <=> GMP + NADPH + H+ (R01134, EC 1.7.1.7). Catalysed by GMP reductase: CWS_01070.
* Guanine => GMP. GMP + Diphosphate <=> Guanine + 5-Phospho-alpha-D-ribose 1-diphosphate (R01229, EC 2.4.2.22, 2.4.2.8). Catalysed by hypoxanthine phosphoribosyltransferase: CWS_01025; xanthine phosphoribosyltransferase: CWS_01310.
* GDP => dGDP. dGDP + Thioredoxin disulfide + H2O <=> GDP + Thioredoxin (R02019, EC 1.17.4.1). Catalysed by ribonucleoside-diphosphate reductase alpha chain: CWS_00940; ribonucleoside-diphosphate reductase beta chain: nrdB.
* dGMP <=> dGDP. ATP + dGMP <=> ADP + dGDP (R02090, EC 2.7.4.8). Catalysed by guanylate kinase: gmk.
* N6-Succino-2-amino-2'-deoxyadenylate => dZMP. N6-Succino-2-amino-2'-deoxyadenylate <=> dZMP + Fumarate (R12851, EC 4.3.2.2). Catalysed by adenylosuccinate lyase: CWS_01370.
* dZMP => dZDP. dZMP + ATP <=> dZDP + ADP (R12852, EC 2.7.4.8). Catalysed by guanylate kinase: gmk.
* Deoxyguanosine <=> Guanine. Deoxyguanosine + Orthophosphate <=> Guanine + 2-Deoxy-D-ribose 1-phosphate (R01969, EC 2.4.2.1). Catalysed by purine-nucleoside phosphorylase: deoD.
* alpha-D-Ribose 1-phosphate <=> D-Ribose 5-phosphate (R01057, EC 5.4.2.7). Catalysed by phosphopentomutase: CWS_02795.
* Sulfate => Adenylyl sulfate. ATP + Sulfate <=> Diphosphate + Adenylyl sulfate (R00529, EC 2.7.7.4). Catalysed by sulfate adenylyltransferase subunit 1: CWS_02205; sulfate adenylyltransferase subunit 2: CWS_02210.
* Adenylyl sulfate => 3'-Phosphoadenylyl sulfate. ATP + Adenylyl sulfate <=> ADP + 3'-Phosphoadenylyl sulfate (R00509, EC 2.7.1.25). Catalysed by adenylylsulfate kinase: CWS_02200.

## Modules complete in this genome
* PRPP biosynthesis, ribose-5P => PRPP (M00005)
